One subsystem of 699037.5 (emmamglass/PATHGENN), a genome-scale metabolic model of Clostridioides difficile M68: 12 reactions and 39 genes.
The model file names no subsystems; reactions are grouped by the subsystem or pathway that their identifiers have in BiGG, VMH, KEGG or MetaCyc, so a group may be only a fragment of its pathway.
Identifiers like cdrk:B9W14_12950 are KEGG genes, often of other species, which seem to stand in for this genome's matching genes.

1. 2-Aminoadipic Aminotransferase, EC 2.6.1.39
   L-2-Aminoadipate + 2-Oxoglutarate <=> 2-Oxoadipate + L-Glutamate  (cytosol)
   Genes: cdrk:B9W14_12950 or cck:Ccar_08480 or cad:Curi_c14420 or dgi:Desgi_0526 or abac:LuPra_01103 or aoe:Clos_1183 or roc:HF520_02675 or meg:DKB62_08340 or cdf:CD630_36640 or pdc:CDIF630_02666 or mas:Mahau_2250 or dai:Desaci_2415

2. N-Succinyl-L-2,6-Diaminoheptanedioate:2-Oxoglutarate Amino-Transferase, EC 2.6.1.17
   2-Oxoglutarate + N-Succinyl-L-2,6-diaminopimelate <=> N-Succinyl-L-2-amino-6-oxopimelate + L-Glutamate  (cytosol)
   Genes: cdc:CD196_1901

3. Succinyl-Coa:2,3,4,5-Tetrahydropyridine-2,6-Dicarboxylate N-Succinyltransferase, EC 2.3.1.117
   H2O + Succinyl-CoA + tetrahydrodipicolinate <=> N-Succinyl-L-2-amino-6-oxopimelate + CoA  (cytosol)
   Genes: cdf:CD630_32270

4. N6-Acetyl-LL-2,6-diaminoheptanedioate amidohydrolase, EC 3.5.1.47
   N-acetyl-LL-2,6-diaminopimelate + H2O <=> LL-2,6-Diaminopimelate + Acetate  (cytosol)
   Genes: cdf:CD630_32210 or mpz:Marpi_0578

5. N-Succinyl-LL-2,6-diaminoheptanedioate amidohydrolase, EC 3.5.1.18
   N-Succinyl-L-2,6-diaminopimelate + H2O <=> Succinate + LL-2,6-Diaminopimelate  (cytosol)
   Genes: cdf:CD630_02910 or bsj:UP17_02535 or jeh:EJN90_09380 or rul:UC8_11290 or tli:Tlie_0019 or cdc:CD196_1852 or lacy:A4V08_35160 or pub:SAR11_0462 or puf:UFO1_1051 or pdc:CDIF630_00257

6. DAPE, EC 5.1.1.7
   LL-2,6-Diaminopimelate <=> meso-2,6-Diaminopimelate  (cytosol)
   Genes: cdc:CD196_2430

7. DAP-decarboxylase, EC 4.1.1.20
   meso-2,6-Diaminopimelate + H+ => CO2 + L-Lysine  (cytosol)
   Genes: cdc:CD196_1917 or caer:CSV91_01285 or cdf:CD630_18080

8. Udp-N-Acetylmuramoyl-L-Alanyl-D-Glutamate:(L)-Meso-2,6-Diaminoheptanedioate Gamma-Ligase (Adp-Forming), EC 6.3.2.13
   UDP-N-acetylmuramoyl-L-alanyl-D-glutamate + ATP + meso-2,6-Diaminopimelate => UDP-N-acetylmuramoyl-L-alanyl-D-gamma-glutamyl-meso-2-6-diaminopimelate + ADP + Phosphate + H+  (cytosol)
   Genes: cdc:CD196_2505 or smur:BWP33_05770

9. UDP-N-acetylmuramoyl-L-alanyl-D-glutamyl-meso-2,6-diaminopimeloyl-D-alanyl-D-alanine synthetase, EC 6.3.2.10, 6.3.2.15
   UDP-N-acetylmuramoyl-L-alanyl-D-gamma-glutamyl-meso-2-6-diaminopimelate + ATP + Ala-Ala <=> UDP-N-acetylmuramoyl-L-alanyl-D-glutamyl-6-carboxy-L-lysyl-D-alanyl- D-alanine + ADP + Phosphate + H+  (cytosol)
   Genes: halk:CUU95_12670 or cdf:CD630_26550 or thu:AC731_011185 or dsf:UWK_01734

10. (S)-2,3,4,5-tetrahydropyridine-2,6-dicarboxylate:NAD(P)+ oxidoreductase, EC 1.3.1.26
   tetrahydrodipicolinate + NAD <=> Dihydrodipicolinate + NADH + H+  (cytosol)
   Genes: cdf:CD630_32290 or cdf:CD630_32260

11. (S)-2,3,4,5-tetrahydropyridine-2,6-dicarboxylate:NAD(P)+ oxidoreductase, EC 1.3.1.26
   NADP + tetrahydrodipicolinate <=> NADPH + H+ + Dihydrodipicolinate  (cytosol)
   Genes: cdf:CD630_32290 or cdf:CD630_32260

12. Homocitrate Synthase, EC 2.3.3.14, 4.1.3.21
   H2O + Acetyl-CoA + 2-Oxoglutarate => Homocitrate + CoA + H+  (cytosol)
   Genes: cdc:CD196_0781

Genes: cdrk:B9W14_12950, cck:Ccar_08480, cad:Curi_c14420, dgi:Desgi_0526, abac:LuPra_01103, aoe:Clos_1183, roc:HF520_02675, meg:DKB62_08340, cdf:CD630_36640, pdc:CDIF630_02666, mas:Mahau_2250, dai:Desaci_2415, cdf:CD630_32210, mpz:Marpi_0578, halk:CUU95_12670, cdf:CD630_26550, thu:AC731_011185, dsf:UWK_01734, cdf:CD630_32290, cdf:CD630_32260, cdf:CD630_02910, bsj:UP17_02535, jeh:EJN90_09380, rul:UC8_11290, tli:Tlie_0019, cdc:CD196_1852, lacy:A4V08_35160, pub:SAR11_0462, puf:UFO1_1051, pdc:CDIF630_00257, cdc:CD196_1917, caer:CSV91_01285, cdf:CD630_18080, cdc:CD196_2505, smur:BWP33_05770, cdc:CD196_2430, cdc:CD196_1901, cdc:CD196_0781, cdf:CD630_32270

Subsystem: Lysine biosynthesis